One subsystem of Acinetobacter_sp._ADP1_SEED_model (yw595/SEED), a genome-scale metabolic model of Acinetobacter baylyi ADP1: 11 reactions and 10 genes.
The model file names no subsystems; reactions are grouped by the subsystem or pathway that their identifiers have in BiGG, VMH, KEGG or MetaCyc, so a group may be only a fragment of its pathway.

- PPi + Phosphoribosyl-ATP <=> ATP + PRPP in the cytosol. 1-(5-Phospho-D-ribosyl)-ATP:pyrophosphate phosphoribosyl-transferase (EC 2.4.2.17), encoded by peg.360 and peg.326.
- 2-Oxoglutarate + L-histidinol-phosphate <=> L-Glutamate + imidazole acetol-phosphate in the cytosol. 5-Amino-2-oxopentanoate:2-oxoglutarate aminotransferase (EC 2.6.1.9), encoded by peg.362.
- H2O + L-histidinol-phosphate => Phosphate + H+ + L-Histidinol in the cytosol. L-Histidinol-phosphate phosphohydrolase (EC 3.1.3.15), encoded by unknown gene.
- NAD + L-Histidinol => NADH + H+ + L-Histidinal in the cytosol. L-Histidinol:NAD+ oxidoreductase (EC 1.1.1.23), encoded by peg.361.
- H2O + NAD + L-Histidinal => NADH + 2 H+ + L-Histidine in the cytosol. L-Histidinal:NAD+ oxidoreductase (EC 1.1.1.23), encoded by peg.361.
- L-Histidine => NH3 + Urocanate in the cytosol. L-Histidine ammonia-lyase (EC 4.3.1.3), encoded by peg.113.
- H2O + Phosphoribosyl-ATP => PPi + Phosphoribosyl-AMP in the cytosol. Phosphoribosyl-ATP pyrophosphohydrolase (EC 3.6.1.31), encoded by peg.893.
- H2O + Phosphoribosyl-AMP => phosphoribosylformiminoaicar-phosphate in the cytosol. 1-(5-phospho-D-ribosyl)-AMP 1,6-hydrolase (EC 3.5.4.19), encoded by peg.893.
- phosphoribosylformiminoaicar-phosphate => phosphoribulosylformimino-AICAR-phosphate in the cytosol. N-(5'-Phospho-D-ribosylformimino)-5-amino-1- (EC 5.3.1.16), encoded by peg.3075.
- L-Glutamine + phosphoribulosylformimino-AICAR-phosphate => L-Glutamate + H+ + D-erythro-imidazol-glycerol-phosphate + AICAR in the cytosol. Imidazole-glycerol-3-phosphate synthase (EC 2.4.2.-, 4.1.3.-, 4.3.2.10), encoded by peg.3081 and peg.3073.
- D-erythro-imidazol-glycerol-phosphate => H2O + imidazole acetol-phosphate in the cytosol. D-erythro-1-(Imidazol-4-yl)glycerol 3-phosphate hydro-lyase (EC 4.2.1.19), encoded by peg.3072.

Subsystem: Histidine metabolism